Reactions with no subsystem in an organism or community that the file does not name (part 1 of 15)
Subsystem of gmx (ericamanga/SoybeanSeedModel), a genome-scale metabolic model of an organism or community that the file does not name. It holds 2669 reactions and 6126 genes.

- NAD + (+)-borneol -> H+ + NADH + (+)-camphor in the cytosol. +-BORNEOL-DEHYDROGENASE-RXN, encoded by GLYMA.12G092600 or GLYMA.12G092900 or GLYMA.11G180800 or GLYMA.03G113200 or GLYMA.15G211300 or GLYMA.12G092800.
- (+)-neomenthol + NADP+ -> H+ + NADPH + (-)-menthone in the cytosol. +-NEOMENTHOL-DEHYDROGENASE-RXN, encoded by GLYMA.18G236500 or GLYMA.04G202700 or GLYMA.02G138300 or GLYMA.07G074600 or GLYMA.09G262500 or GLYMA.07G073900 or GLYMA.05G199500 or GLYMA.07G073800 or GLYMA.06G162800 or GLYMA.09G262600 or GLYMA.03G014300 or GLYMA.07G074100 or GLYMA.09G262800 or GLYMA.19G070300 or GLYMA.18G229700 or GLYMA.18G229400 or GLYMA.03G014500 or GLYMA.07G206900 or GLYMA.08G007000 or GLYMA.03G014400 or GLYMA.07G074400.
- NADP+ + (-)-menthone -> H+ + NADPH + (+)-pulegone in the cytosol. RXN-5163, encoded by GLYMA.08G235500 or GLYMA.20G101300 or GLYMA.07G211500.
- NADP+ + (-)-menthol -> H+ + NADPH + (-)-menthone in the cytosol. --MENTHOL-DEHYDROGENASE-RXN, encoded by GLYMA.07G074400 or GLYMA.07G073800 or GLYMA.03G014300 or GLYMA.09G262600 or GLYMA.18G229400 or GLYMA.07G073900 or GLYMA.09G262500 or GLYMA.18G229700 or GLYMA.03G014400 or GLYMA.07G206900 or GLYMA.07G074600 or GLYMA.02G138300 or GLYMA.07G074100 or GLYMA.19G070300 or GLYMA.03G014500 or GLYMA.09G262800 or GLYMA.18G236500.
- NADP+ + 5-alpha;-androstan-3beta;,17beta;-diol -> H+ + NADPH + 5-alpha;-dihydrotestosterone in the cytosol. 1.1.1.210-RXN, encoded by GLYMA.03G066800 or GLYMA.09G229500 or GLYMA.12G006800 or GLYMA.03G066600 or GLYMA.01G102500 or GLYMA.01G102900 or GLYMA.03G070100 or GLYMA.01G102600 or GLYMA.18G187600 or GLYMA.07G137200 or GLYMA.03G066700 or GLYMA.18G187900.
- NADP+ + salutaridinol -> H+ + NADPH + salutaridine in the cytosol. 1.1.1.248-RXN, encoded by GLYMA.13G006000.
- NAD + 2-(R)-hydroxypropyl-CoM -> H+ + NADH + 2-oxopropyl-CoM in the cytosol. 1.1.1.268-RXN, encoded by GLYMA.12G092800.
- NAD + testosterone -> H+ + NADH + androst-4-ene-3,17-dione in the cytosol. 1.1.1.51-RXN, encoded by GLYMA.03G222600 or GLYMA.19G219800 or GLYMA.03G222700.
- oxygen + D-arabinono-1,4-lactone -> hydrogen peroxide + dehydro-D-arabinono-1,4-lactone in the cytosol. 1.1.3.37-RXN, encoded by GLYMA.19G259400 or GLYMA.16G020100 or GLYMA.17G195100 or GLYMA.16G020000 or GLYMA.07G050900 or GLYMA.19G259300 or GLYMA.16G019900 or GLYMA.03G260600.
- 2 H+ + 2 NADPH + 2 oxygen + L-Isoleucine -> 2 NADP+ + CO2 + (E)-2-methylbutanal oxime + 3 H2O in the cytosol. 1.14.13.117-RXN, encoded by GLYMA.20G065100 or GLYMA.18G052200 or GLYMA.13G051600 or GLYMA.11G197400 or GLYMA.11G197800 or GLYMA.20G065000 or GLYMA.11G197300.
- 2 H+ + 2 NADPH + 2 oxygen + L-Valine -> 2 NADP+ + CO2 + 3 H2O + (E)-2-methylpropanal-oxime in the cytosol. 1.14.13.118-RXN, encoded by GLYMA.20G065100 or GLYMA.18G052200 or GLYMA.13G051600 or GLYMA.11G197400 or GLYMA.11G197800 or GLYMA.20G065000 or GLYMA.11G197300.
- (E)-2-methylpropanal-oxime <-> (Z)-2-methylpropanal-oxime in the cytosol. 2-methylpropanal-oxime cis-trans isomerase, encoded by GLYMA.20G065100 or GLYMA.18G052200 or GLYMA.13G051600 or GLYMA.11G197400 or GLYMA.11G197800 or GLYMA.20G065000 or GLYMA.11G197300.
- (Z)-2-methylpropanal-oxime -> H2O + 2-methylpropionitrile in the cytosol. RXN-5081, no gene assigned.
- H+ + NADPH + oxygen + 2-methylpropionitrile -> NADP+ + H2O + acetone cyanohydrin in the cytosol. RXN-5082, no gene assigned.
- UDP-alpha;-D-glucose + acetone cyanohydrin -> H+ + UDP + linamarin in the cytosol. LINAMARIN-SYNTHASE-RXN, no gene assigned.
- H+ + NADPH + oxygen + 4,4-dimethyl-5alpha;-cholest-7-en-3beta;-ol -> NADP+ + H2O + 4beta;-hydroxymethyl-4alpha;-methyl-5alpha;-cholest-7-en-3beta;-ol in the cytosol. methylsterol monooxygenase, encoded by GLYMA.02G030900 or GLYMA.01G035200 or GLYMA.01G035100 or GLYMA.09G269200 or GLYMA.05G053300 or GLYMA.05G069500 or GLYMA.17G135800.
- H+ + NADPH + oxygen + 4beta;-hydroxymethyl-4alpha;-methyl-5alpha;-cholest-7-en-3beta;-ol -> NADP+ + 2 H2O + 3beta;-hydroxy-4beta;-methyl-5alpha;-cholest-7-ene-4alpha;-carbaldehyde in the cytosol. methylsterol monooxygenase, encoded by GLYMA.02G030900 or GLYMA.01G035200 or GLYMA.01G035100 or GLYMA.09G269200 or GLYMA.05G053300 or GLYMA.05G069500 or GLYMA.17G135800.
- NADPH + oxygen + 3beta;-hydroxy-4beta;-methyl-5alpha;-cholest-7-ene-4alpha;-carbaldehyde -> NADP+ + 3beta-hydroxy-4beta-methyl-5alpha-cholest-7-ene-4alpha-carboxylate + H2O in the cytosol. methylsterol monooxygenase, encoded by GLYMA.02G030900 or GLYMA.01G035200 or GLYMA.01G035100 or GLYMA.09G269200 or GLYMA.05G053300 or GLYMA.05G069500 or GLYMA.17G135800.
- NADP+ + 3beta-hydroxy-4beta-methyl-5alpha-cholest-7-ene-4alpha-carboxylate -> NADPH + 4-ALPHA-METHYL-5-ALPHA-CHOLEST-7-EN-3-ON_c + CO2 in the cytosol. 1.1.1.170-RXN, encoded by GLYMA.07G107800 or GLYMA.06G058200 or GLYMA.03G002500 or GLYMA.07G143400 or GLYMA.12G159100 or GLYMA.14G223900 or GLYMA.17G262100.
- NAD + 3beta-hydroxy-4beta-methyl-5alpha-cholest-7-ene-4alpha-carboxylate -> NADH + 4-ALPHA-METHYL-5-ALPHA-CHOLEST-7-EN-3-ON_c + CO2 in the cytosol. 1.1.1.170-RXN, encoded by GLYMA.07G107800 or GLYMA.06G058200 or GLYMA.03G002500 or GLYMA.07G143400 or GLYMA.12G159100 or GLYMA.14G223900 or GLYMA.17G262100.
- NADH + oxygen + 3beta;-hydroxy-4beta;-methyl-5alpha;-cholest-7-ene-4alpha;-carbaldehyde -> NAD + 3beta-hydroxy-4beta-methyl-5alpha-cholest-7-ene-4alpha-carboxylate + H2O in the cytosol. methylsterol monooxygenase, encoded by GLYMA.02G030900 or GLYMA.01G035200 or GLYMA.01G035100 or GLYMA.09G269200 or GLYMA.05G053300 or GLYMA.05G069500 or GLYMA.17G135800.
- H+ + NADH + oxygen + 4beta;-hydroxymethyl-4alpha;-methyl-5alpha;-cholest-7-en-3beta;-ol -> NAD + 2 H2O + 3beta;-hydroxy-4beta;-methyl-5alpha;-cholest-7-ene-4alpha;-carbaldehyde in the cytosol. methylsterol monooxygenase, encoded by GLYMA.02G030900 or GLYMA.01G035200 or GLYMA.01G035100 or GLYMA.09G269200 or GLYMA.05G053300 or GLYMA.05G069500 or GLYMA.17G135800.
- H+ + NADH + oxygen + 4,4-dimethyl-5alpha;-cholest-7-en-3beta;-ol -> NAD + H2O + 4beta;-hydroxymethyl-4alpha;-methyl-5alpha;-cholest-7-en-3beta;-ol in the cytosol. methylsterol monooxygenase, encoded by GLYMA.02G030900 or GLYMA.01G035200 or GLYMA.01G035100 or GLYMA.09G269200 or GLYMA.05G053300 or GLYMA.05G069500 or GLYMA.17G135800.
- H+ + NADPH + oxygen + tabersonine -> NADP+ + H2O + 16-hydroxytabersonine in the cytosol. 1.14.13.73-RXN, encoded by GLYMA.14G015000 or GLYMA.05G152600.
- H+ + NADPH + oxygen + taxa-4(20),11-dien-5alpha;-ol -> NADP+ + H2O + taxa-4(20),11-dien-5alpha;,13alpha;-diol in the cytosol. 1.14.13.77-RXN, encoded by GLYMA.14G027600 or GLYMA.09G144300.
- H+ + NADPH + oxygen + N,N-dimethylaniline -> NADP+ + H2O + N,N-dimethylaniline-N-oxide in the cytosol. 1.14.13.8-RXN, encoded by GLYMA.09G093800 or GLYMA.17G046600 or GLYMA.13G113100 or GLYMA.15G181900 or GLYMA.15G201100 or GLYMA.15G200600 or GLYMA.09G094000 or GLYMA.05G023600 or GLYMA.06G198100 or GLYMA.15G200700.
- H+ + NADPH + oxygen + lathosterol -> NADP+ + 2 H2O + 7-dehydrocholesterol in the cytosol. 1.14.21.6-RXN, encoded by GLYMA.19G050500 or GLYMA.13G044800.
- H+ + NADH + oxygen + lathosterol -> NAD + 2 H2O + 7-dehydrocholesterol in the cytosol. 1.14.21.6-RXN, encoded by GLYMA.19G050500 or GLYMA.13G044800.
- NAD+ + Formate -> NADH + CO2 in the mitochondrion. 1.2.1.2-RXN, encoded by GLYMA.13G168700 or GLYMA.19G009000 or GLYMA.19G009100.
- Formate + NAD+ -> NADH + CARBON-DIOXIDE_p in the plastid. 1.2.1.2-RXN, encoded by GLYMA.13G168700 or GLYMA.19G009000 or GLYMA.19G009100.
- CARBON-DIOXIDE_p + 5-amino-1-(5-phospho-beta;-D-ribosyl)imidazole -> 2 H+ + 5-amino-1-(5-phospho-D-ribosyl)imidazole-4-carboxylate in the plastid. AIRCARBOXY-RXN, encoded by GLYMA.10G163700 or GLYMA.20G226300.
- ATP + L-ASPARTATE_p + 5-amino-1-(5-phospho-D-ribosyl)imidazole-4-carboxylate -> H+ + phosphate + ADP + 5'-phosphoribosyl-4-(N-succinocarboxamide)-5-aminoimidazole in the plastid. SAICARSYN-RXN, encoded by GLYMA.14G178900 or GLYMA.02G211300.
- 5'-phosphoribosyl-4-(N-succinocarboxamide)-5-aminoimidazole -> Fumarate + 5-amino-1-(5-phospho-D-ribosyl)imidazole-4-carboxamide in the plastid. AICARSYN-RXN, encoded by GLYMA.10G247800 or GLYMA.14G062500 or GLYMA.02G254000.
- 10-FORMYL-THF_p + 5-amino-1-(5-phospho-D-ribosyl)imidazole-4-carboxamide -> Tetrahydrofolate + 5-formamido-1-(5-phospho-D-ribosyl)-imidazole-4-carboxamide in the plastid. AICARTRANSFORM-RXN, encoded by GLYMA.04G133100 or GLYMA.11G158400.
- 5-formamido-1-(5-phospho-D-ribosyl)-imidazole-4-carboxamide -> H2O + IMP in the plastid. IMPCYCLOHYDROLASE-RXN, encoded by GLYMA.04G133100 or GLYMA.11G158400.
- IMP + GTP + L-ASPARTATE_p -> 2 H+ + phosphate + GDP + adenylo-succinate in the plastid. ADENYLOSUCCINATE-SYNTHASE-RXN, encoded by GLYMA.03G139200 or GLYMA.19G142400 or GLYMA.18G123900.
- adenylo-succinate -> AMP + Fumarate in the plastid. AMPSYN-RXN, encoded by GLYMA.10G247800 or GLYMA.14G062500 or GLYMA.02G254000.
- Tetrahydrofolate + L-Serine <-> H2O + Glycine + METHYLENE-THF_p in the plastid. GLYOHMETRANS_RXN_p, encoded by GLYMA.03G112900 or GLYMA.13G084900 or GLYMA.13G077700 or GLYMA.16G108100 or GLYMA.06G107800 or GLYMA.15G090000 or GLYMA.09G202000 or GLYMA.08G274400 or GLYMA.12G170300 or GLYMA.08G108900 or GLYMA.05G152100 or GLYMA.12G159200 or GLYMA.02G217100 or GLYMA.13G222300 or GLYMA.04G254300 or GLYMA.18G150000 or GLYMA.08G187800 or GLYMA.15G089900 or GLYMA.14G184500.
- ATP + Glycine + L-GAMMA-GLUTAMYLCYSTEINE_p -> H+ + phosphate + glutathione + ADP in the plastid. GLUTATHIONE-SYN-RXN, encoded by GLYMA.19G237900 or GLYMA.19G237800 or GLYMA.19G237700 or GLYMA.03G240600.
- adenosine 5'-phosphosulfate + 2 glutathione -> 2 H+ + sulfite + AMP + glutathione disulfide in the plastid. 5prime;-adenylylsulfate reductase (also used for EC 1.8.99.2), no gene assigned.
- NADPH + H+ + glutathione disulfide -> NADP + 2 glutathione in the plastid. GLUTATHIONE-REDUCT-NADPH-RXN, encoded by GLYMA.07G250600 or GLYMA.05G163500 or GLYMA.16G155700 or GLYMA.10G032100 or GLYMA.02G142000 or GLYMA.02G074200 or GLYMA.02G141800.
- 2 glutathione + L-dehydro-ascorbate -> H+ + glutathione disulfide + L-ascorbate in the plastid. 1.8.5.1-RXN, encoded by GLYMA.18G040100 or GLYMA.11G216400 or GLYMA.20G240300 or GLYMA.14G096700 or GLYMA.09G280900 or GLYMA.06G052600 or GLYMA.15G010700 or GLYMA.04G051900 or GLYMA.02G263800 or GLYMA.08G209900 or GLYMA.17G227700 or GLYMA.14G057300 or GLYMA.13G363100 or GLYMA.07G032600 or GLYMA.03G056300 or GLYMA.10G291100.
- H+ + L-ascorbate + hydrogen peroxide -> L-dehydro-ascorbate + 2 H2O in the plastid. Ascorbic acid peroxidase, encoded by GLYMA.U021900 or GLYMA.12G073100.
- 2 H+ + 2 L-ascorbate + hydrogen peroxide -> 2 H2O + 2 monodehydroascorbate radical in the plastid. L-ascorbate peroxidase, encoded by GLYMA.02G209000 or GLYMA.19G103900 or GLYMA.15G180400 or GLYMA.01G162400 or GLYMA.14G177200 or GLYMA.12G073100 or GLYMA.12G032300 or GLYMA.10G072600 or GLYMA.04G248300 or GLYMA.01G164600 or GLYMA.11G107200 or GLYMA.01G164700 or GLYMA.06G114400 or GLYMA.11G078400 or GLYMA.19G051400 or GLYMA.U021900 or GLYMA.11G080900 or GLYMA.06G068200.
- NADPH + 2 monodehydroascorbate radical -> H+ + NADP + 2 L-ascorbate in the plastid. monodehydroascorbate reductase (NADPH), encoded by GLYMA.10G067500 or GLYMA.11G209100.
- H+ + L-ascorbate + violaxanthin -> L-dehydro-ascorbate + H2O + antheraxanthin in the plastid. violaxanthin de-epoxidase, encoded by GLYMA.05G184900 or GLYMA.08G142900 or GLYMA.03G253500 or GLYMA.19G251000.
- NADPH + H+ + oxygen + antheraxanthin -> NADP + H2O + violaxanthin in the plastid. RXN_7979_p, encoded by GLYMA.04G180600 or GLYMA.20G058100 or GLYMA.02G289400 or GLYMA.09G098900 or GLYMA.14G153300 or GLYMA.17G075800 or GLYMA.01G186200 or GLYMA.17G174500 or GLYMA.09G000600 or GLYMA.14G025600 or GLYMA.15G205900 or GLYMA.13G155200 or GLYMA.11G055700.
- H+ + L-ascorbate + antheraxanthin -> L-dehydro-ascorbate + H2O + zeaxanthin in the plastid. violaxanthin de-epoxidase, encoded by GLYMA.05G184900 or GLYMA.08G142900 or GLYMA.03G253500 or GLYMA.19G251000.
- NADPH + H+ + oxygen + zeaxanthin -> NADP + H2O + antheraxanthin in the plastid. RXN_7978_p, encoded by GLYMA.04G180600 or GLYMA.20G058100 or GLYMA.02G289400 or GLYMA.09G098900 or GLYMA.14G153300 or GLYMA.17G075800 or GLYMA.01G186200 or GLYMA.17G174500 or GLYMA.09G000600 or GLYMA.14G025600 or GLYMA.15G205900 or GLYMA.13G155200 or GLYMA.11G055700.
- 2 monodehydroascorbate radical -> H+ + L-dehydro-ascorbate + L-ascorbate in the plastid. L-ascorbate peroxidase, no gene assigned.
- glutathione disulfide + hydrogen sulfide -> glutathione + S-sulfanylglutathione in the plastid. RXN-15348, no gene assigned.
- 6 a reduced ferredoxin + 8 H+ + sulfite -> 6 an oxidized ferredoxin + 3 H2O + hydrogen sulfide in the plastid. SULFITE-REDUCTASE-FERREDOXIN-RXN, encoded by GLYMA.12G019400 or GLYMA.11G093200.
- O-acetyl-L-serine + hydrogen sulfide -> H+ + Acetate + L-Cysteine in the plastid. ACSERLY-RXN, encoded by GLYMA.19G242300 or GLYMA.03G244800 or GLYMA.20G229000 or GLYMA.08G164600 or GLYMA.10G247900 or GLYMA.01G237900 or GLYMA.11G005800 or GLYMA.07G206800 or GLYMA.20G148100 or GLYMA.03G006700 or GLYMA.15G262500 or GLYMA.20G228900 or GLYMA.02G138400 or GLYMA.10G159700 or GLYMA.19G119200 or GLYMA.10G159800 or GLYMA.18G234600 or GLYMA.09G258000 or GLYMA.01G051100.
- CoA + ATP + Acetate -> AMP + acetyl-CoA + diphosphate in the plastid. ACETATE--COA-LIGASE-RXN, encoded by GLYMA.15G135700 or GLYMA.09G029900 or GLYMA.07G242200 or GLYMA.17G031800 or GLYMA.07G242100 or GLYMA.08G115400 or GLYMA.06G208400 or GLYMA.05G155800 or GLYMA.15G207200 or GLYMA.19G107300 or GLYMA.16G044600 or GLYMA.05G157600 or GLYMA.08G113600 or GLYMA.04G144600.
- 3-methyl-2-oxobutanoate + acetyl-CoA + H2O -> H+ + CoA + (2S)-2-isopropylmalate in the plastid. 2-ISOPROPYLMALATESYN-RXN, encoded by GLYMA.13G025200 or GLYMA.20G245300 or GLYMA.19G120600 or GLYMA.03G005700 or GLYMA.19G120400 or GLYMA.13G024700 or GLYMA.17G159700 or GLYMA.10G295400.
- (2S)-2-isopropylmalate -> H2O + 2-isopropylmaleate in the plastid. 3-isopropylmalate dehydratase, encoded by GLYMA.07G032200 or GLYMA.08G210500 or GLYMA.12G176600 or GLYMA.14G217300 or GLYMA.17G256100 or GLYMA.20G199600 or GLYMA.16G057900.
- H2O + 2-isopropylmaleate -> (2R,3S)-3-isopropylmalate in the plastid. 3-isopropylmalate dehydratase, encoded by GLYMA.07G032200 or GLYMA.08G210500 or GLYMA.12G176600 or GLYMA.14G217300 or GLYMA.17G256100 or GLYMA.20G199600 or GLYMA.16G057900.
- NAD+ + (2R,3S)-3-isopropylmalate -> H+ + NADH + (2S)-2-isopropyl-3-oxosuccinate in the plastid. 3-isopropylmalate dehydrogenase, encoded by GLYMA.15G005400 or GLYMA.13G367900 or GLYMA.11G079000.
- H+ + (2S)-2-isopropyl-3-oxosuccinate -> CARBON-DIOXIDE_p + 4-methyl-2-oxopentanoate in the plastid. RXN-7800, no gene assigned.
- 2-oxoglutarate + L-Leucine <-> L-glutamate + 4-methyl-2-oxopentanoate in the plastid. BRANCHED-CHAINAMINOTRANSFERLEU-RXN, encoded by GLYMA.01G196300 or GLYMA.08G063300 or GLYMA.07G186100 or GLYMA.08G063200 or GLYMA.11G045300 or GLYMA.08G063000 or GLYMA.04G049200 or GLYMA.07G186000 or GLYMA.06G050100 or GLYMA.01G027400 or GLYMA.02G037600 or GLYMA.07G168700 or GLYMA.10G156700 or GLYMA.03G240100.
- L-glutamate + N-acetyl-L-glutamate 5-semialdehyde -> 2-oxoglutarate + N-acetyl-L-ornithine in the plastid. ACETYLORNTRANSAM-RXN, encoded by GLYMA.07G118300 or GLYMA.10G255400.
- 2-oxoglutarate + L-ASPARTATE_p <-> L-glutamate + Oxaloacetate in the plastid. ASPAMINOTRANS-RXN, encoded by GLYMA.08G138800 or GLYMA.11G238300 or GLYMA.11G238200 or GLYMA.05G181000 or GLYMA.18G019100 or GLYMA.18G177700 or GLYMA.06G082400 or GLYMA.03G037700 or GLYMA.17G216000 or GLYMA.04G080700 or GLYMA.14G111800 or GLYMA.01G131100 or GLYMA.06G275700 or GLYMA.16G203600 or GLYMA.09G152700 or GLYMA.12G129700.
- 2-oxoglutarate + L-Isoleucine <-> L-glutamate + (S)-3-methyl-2-oxopentanoate in the plastid. Isoleucine transaminase, encoded by GLYMA.10G156700 or GLYMA.03G240100.
- 2-oxoglutarate + L-Valine <-> 3-methyl-2-oxobutanoate + L-glutamate in the plastid. Valine transaminase, encoded by GLYMA.10G156700 or GLYMA.03G240100.
- H+ + ATP + L-glutamate + tRNAGlu -> AMP + diphosphate + L-glutamyl-tRNAGlu in the plastid. GLURS_RXN_p, encoded by GLYMA.10G125700 or GLYMA.14G153800 or GLYMA.10G141500 or GLYMA.07G124000 or GLYMA.03G097900 or GLYMA.20G090100.
- NADPH + L-glutamyl-tRNAGlu -> NADP + tRNAGlu + glutamate-1-semialdehyde in the plastid. GLUTRNAREDUCT_RXN_p, encoded by GLYMA.07G184700 or GLYMA.14G185700 or GLYMA.08G064700 or GLYMA.04G089800 or GLYMA.06G091600 or GLYMA.02G218300.
- glutamate-1-semialdehyde -> 5-aminolevulinate in the plastid. GSAAMINOTRANS-RXN, encoded by GLYMA.06G002900 or GLYMA.04G002900 or GLYMA.14G221900.
- 2 5-aminolevulinate -> H+ + 2 H2O + porphobilinogen in the plastid. PORPHOBILSYNTH-RXN, encoded by GLYMA.04G247700 or GLYMA.06G115000.
- H2O + 4 porphobilinogen -> 4 ammonium + hydroxymethylbilane in the plastid. OHMETHYLBILANESYN-RXN, encoded by GLYMA.11G094700 or GLYMA.11G015400 or GLYMA.01G227400 or GLYMA.12G021100.
- hydroxymethylbilane -> H2O + uroporphyrinogen-III in the plastid. UROGENIIISYN-RXN, encoded by GLYMA.06G037300 or GLYMA.04G037000.
- 4 H+ + uroporphyrinogen-III -> 4 CARBON-DIOXIDE_p + CoproporphyrinogenIII in the plastid. UROGENDECARBOX-RXN, encoded by GLYMA.13G269900 or GLYMA.11G235400 or GLYMA.18G021500 or GLYMA.12G229700.
- CARBON-DIOXIDE_p + diphosphate + Nicotinate ribonucleotide -> 2 H+ + 5-phospho-alpha;-D-ribose 1-diphosphate + quinolinate in the plastid. QUINOPRIBOTRANS-RXN, encoded by GLYMA.07G165500 or GLYMA.09G118600 or GLYMA.02G238100.
- H+ + ATP + 5-phospho-alpha;-D-ribose 1-diphosphate -> diphosphate + 1-(5-phospho-beta;-D-ribosyl)-ATP in the plastid. ATPPHOSPHORIBOSYLTRANS-RXN, encoded by GLYMA.03G176400 or GLYMA.14G136800 or GLYMA.19G177100.
- H2O + 1-(5-phospho-beta;-D-ribosyl)-ATP -> 2 H+ + diphosphate + 1-(5-phospho-beta;-D-ribosyl)-AMP in the plastid. HISTPRATPHYD-RXN, encoded by GLYMA.11G241900 or GLYMA.16G046900.
- H2O + 1-(5-phospho-beta;-D-ribosyl)-AMP -> 1-(5-phospho-beta;-D-ribosyl)-5-[(5-phosphoribosylamino)methylideneamino]imidazole-4-carboxamide in the plastid. HISTCYCLOHYD-RXN, encoded by GLYMA.11G241900 or GLYMA.16G046900.
- 1-(5-phospho-beta;-D-ribosyl)-5-[(5-phosphoribosylamino)methylideneamino]imidazole-4-carboxamide <-> phosphoribulosylformimino-AICAR-P in the plastid. PRIBFAICARPISOM-RXN, encoded by GLYMA.10G072300 or GLYMA.02G054800 or GLYMA.13G153700.
- L-glutamine + phosphoribulosylformimino-AICAR-P -> H+ + L-glutamate + 5-amino-1-(5-phospho-D-ribosyl)imidazole-4-carboxamide + D-erythro-imidazole-glycerol-phosphate in the plastid. GLUTAMIDOTRANS-RXN, encoded by GLYMA.08G317500 or GLYMA.18G093200 or GLYMA.08G319400 or GLYMA.18G108400 or GLYMA.18G108300 or GLYMA.08G323300.
- D-erythro-imidazole-glycerol-phosphate -> H2O + imidazole acetol-phosphate in the plastid. IMIDPHOSDEHYD-RXN, encoded by GLYMA.20G145900 or GLYMA.02G118700 or GLYMA.10G248300.
- L-glutamate + imidazole acetol-phosphate -> 2-oxoglutarate + L-histidinol-phosphate in the plastid. HISTAMINOTRANS-RXN, encoded by GLYMA.16G155800.
- 2 a reduced ferredoxin + 2 H+ + 2-oxoglutarate + L-glutamine -> 2 an oxidized ferredoxin + 2 L-glutamate in the plastid. GLUTAMATE-SYNTHASE-FERREDOXIN-RXN, encoded by GLYMA.03G128300 or GLYMA.19G130800.
- N-acetyl-L-ornithine + L-glutamate -> N-acetyl-L-glutamate + L-ornithine in the plastid. GLUTAMATE-N-ACETYLTRANSFERASE-RXN, encoded by GLYMA.10G044300 or GLYMA.13G131900 or GLYMA.18G131800.
- ATP + N-acetyl-L-glutamate -> ADP + N-acetylglutamyl-phosphate in the plastid. ACETYLGLUTKIN-RXN, encoded by GLYMA.06G074900 or GLYMA.04G073800.
- NADPH + H+ + N-acetylglutamyl-phosphate -> NADP + phosphate + N-acetyl-L-glutamate 5-semialdehyde in the plastid. N-ACETYLGLUTPREDUCT-RXN, encoded by GLYMA.08G079000 or GLYMA.09G127500 or GLYMA.20G009400 or GLYMA.07G179700.
- L-ornithine + carbamoyl-phosphate <-> H+ + phosphate + L-citrulline in the plastid. ORNCARBAMTRANSFER-RXN, encoded by GLYMA.06G030600 or GLYMA.04G030500 or GLYMA.08G206400.
- ATP + L-glutamate + ammonium -> H+ + phosphate + ADP + L-glutamine in the plastid. GLUTAMINESYN-RXN, encoded by GLYMA.12G109200 or GLYMA.10G060200 or GLYMA.15G102000 or GLYMA.09G173200 or GLYMA.13G210800 or GLYMA.07G104500 or GLYMA.02G244000 or GLYMA.02G127500 or GLYMA.15G186600 or GLYMA.18G041100 or GLYMA.14G213300 or GLYMA.14G213200 or GLYMA.11G215500 or GLYMA.02G243900.
- L-glutamine + chorismate -> H+ + Pyruvate + L-glutamate + anthranilate in the plastid. ANTHRANSYN-RXN, encoded by GLYMA.16G058800 or GLYMA.20G012200 or GLYMA.07G175000 or GLYMA.20G103200 or GLYMA.10G286100 or GLYMA.18G028900 or GLYMA.18G028800.
- diphosphate + N-(5-phosphoribosyl)-anthranilate <-> anthranilate + 5-phospho-alpha;-D-ribose 1-diphosphate in the plastid. PRTRANS-RXN, encoded by GLYMA.08G283100 or GLYMA.04G184900.
- diphosphate + orotidine 5'-phosphate <-> 5-phospho-alpha;-D-ribose 1-diphosphate + Orotate in the plastid. OROPRIBTRANS-RXN, encoded by GLYMA.20G016900 or GLYMA.17G012700 or GLYMA.13G198700 or GLYMA.15G237000 or GLYMA.11G154200 or GLYMA.20G015500.
- diphosphate + L-glutamate + 5-phospho-beta;-D-ribosylamine <-> H2O + L-glutamine + 5-phospho-alpha;-D-ribose 1-diphosphate in the plastid. PRPPAMIDOTRANS-RXN, encoded by GLYMA.09G222700 or GLYMA.04G007300 or GLYMA.12G036200 or GLYMA.09G222600 or GLYMA.12G036100.
- H2O + 2 ATP + hydrogen carbonate + L-glutamine -> 2 H+ + phosphate + 2 ADP + L-glutamate + carbamoyl-phosphate in the plastid. CARBPSYN-RXN, encoded by GLYMA.13G328600 or GLYMA.15G045100 or GLYMA.16G089200 or GLYMA.20G057200 or GLYMA.04G171000 or GLYMA.05G188500 or GLYMA.06G150000 or GLYMA.04G216000 or GLYMA.20G148800.
- L-ASPARTATE_p + carbamoyl-phosphate -> H+ + phosphate + N-carbamoyl-L-aspartate in the plastid. ASPCARBTRANS-RXN, encoded by GLYMA.14G021000 or GLYMA.02G293500 or GLYMA.09G110200 or GLYMA.08G086000 or GLYMA.05G131400.
- H+ + N-carbamoyl-L-aspartate -> H2O + DI-H-OROTATE_p in the plastid. DIHYDROOROT-RXN, encoded by GLYMA.06G291600 or GLYMA.16G076200 or GLYMA.12G114500.
- 2 H+ + ADP + carbamoyl-phosphate -> CARBON-DIOXIDE_p + ATP + ammonium in the plastid. CARBAMATE-KINASE-RXN, no gene assigned.
- CARBON-DIOXIDE_p + H2O + D-ribulose-1,5-bisphosphate -> 2 H+ + 2 3-phospho-D-glycerate in the plastid. RIBULOSE-BISPHOSPHATE-CARBOXYLASE-RXN, encoded by GLYMA.13G046200 or GLYMA.19G047000 or GLYMA.18G296900 or GLYMA.19G046800 or GLYMA.14G089500 or GLYMA.19G046600 or GLYMA.08G365300 or GLYMA.18G182200 or GLYMA.12G061600 or GLYMA.13G097100 or GLYMA.19G046900 or GLYMA.18G182300.
- 2-phospho-D-glycerate <-> 3-phospho-D-glycerate in the plastid. 3PGAREARR-RXN, encoded by GLYMA.09G270500 or GLYMA.18G219100 or GLYMA.18G279400.
- NAD+ + 3-phospho-D-glycerate <-> H+ + NADH + 3-phospho-hydroxypyruvate in the plastid. PGLYCDEHYDROG-RXN, encoded by GLYMA.10G261400 or GLYMA.07G003400 or GLYMA.20G129400 or GLYMA.08G223300 or GLYMA.13G372200.
- L-glutamate + 3-phospho-hydroxypyruvate -> 2-oxoglutarate + 3-phospho-L-serine in the plastid. PSERTRANSAM-RXN, encoded by GLYMA.19G232600 or GLYMA.02G041900 or GLYMA.01G159800 or GLYMA.11G084400.
- H+ + NADH + 2-oxoglutarate + L-glutamine -> NAD+ + 2 L-glutamate in the plastid. GLUTAMATE-SYNTHASE-NADH-RXN, encoded by GLYMA.08G269200 or GLYMA.18G066600 or GLYMA.04G236900 or GLYMA.14G162300 or GLYMA.06G127400 or GLYMA.19G065600.
- ATP + L-glutamate + L-Cysteine -> H+ + phosphate + ADP + L-GAMMA-GLUTAMYLCYSTEINE_p in the plastid. GLUTCYSLIG-RXN, encoded by GLYMA.08G014300 or GLYMA.01G219900 or GLYMA.05G207600 or GLYMA.11G023600.
- ATP + L-glutamate -> ADP + gamma;-L-glutamyl 5-phosphate in the plastid. GLUTKIN-RXN, encoded by GLYMA.14G110800 or GLYMA.14G065600 or GLYMA.01G099800 or GLYMA.07G137300 or GLYMA.18G034300 or GLYMA.18G188000 or GLYMA.03G069400 or GLYMA.02G251100.
- NADPH + H+ + gamma;-L-glutamyl 5-phosphate -> NADP + phosphate + L-glutamate-5-semialdehyde in the plastid. GLUTSEMIALDEHYDROG-RXN, encoded by GLYMA.14G110800 or GLYMA.14G065600 or GLYMA.01G099800 or GLYMA.07G137300 or GLYMA.18G034300 or GLYMA.18G188000 or GLYMA.03G069400 or GLYMA.02G251100.
- H+ + H2O + (S)-1-pyrroline-5-carboxylate <-> L-glutamate-5-semialdehyde in the plastid. SPONTPRO-RXN, no gene assigned.
- acetyl-CoA + L-glutamate -> H+ + CoA + N-acetyl-L-glutamate in the plastid. N-ACETYLTRANSFER-RXN, encoded by GLYMA.01G194700 or GLYMA.10G044300 or GLYMA.05G106300 or GLYMA.05G106200 or GLYMA.17G160300 or GLYMA.11G047200 or GLYMA.13G131900 or GLYMA.18G131800.
- 2-oxoglutarate + L-arogenate <-> L-glutamate + prephenate in the plastid. PREPHENATE-TRANSAMINE-RXN, encoded by GLYMA.08G138800 or GLYMA.11G238300 or GLYMA.11G238200 or GLYMA.05G181000 or GLYMA.18G019100 or GLYMA.18G177700.
- NADPH + H+ + ATP + L-glutamate -> NADP + phosphate + ADP + L-glutamate-5-semialdehyde in the plastid. PROLINE-MULTI, no gene assigned.
- 2-oxoglutarate + L,L-diaminopimelate <-> H+ + H2O + L-glutamate + (S)-2,3,4,5-tetrahydrodipicolinate in the plastid. RXN-7737, encoded by GLYMA.08G180600 or GLYMA.07G185700 or GLYMA.08G063500 or GLYMA.15G051800 or GLYMA.14G167600 or GLYMA.14G167700.
- NAD+ + (S)-2,3,4,5-tetrahydrodipicolinate -> H+ + NADH + 2-3-DIHYDRODIPICOLINATE_p in the plastid. 2,3,4,5-tetrahydrodipicolinate:NAD(P)+ oxidoreductase, encoded by GLYMA.07G060300 or GLYMA.16G028900.
- NADPH + H+ + 2-3-DIHYDRODIPICOLINATE_p -> NADP + (S)-2,3,4,5-tetrahydrodipicolinate in the plastid. DIHYDROPICRED_RXN_(NADP)_p, encoded by GLYMA.07G060300 or GLYMA.16G028900.
- 2-oxoglutarate + L-Tyrosine <-> L-glutamate + 4-hydroxyphenylpyruvate in the plastid. Tyrosine transaminase, encoded by GLYMA.09G152700 or GLYMA.01G027400 or GLYMA.02G037600 or GLYMA.16G203600.
- chorismate <-> prephenate in the plastid. CHORISMATEMUT-RXN, encoded by GLYMA.02G113000 or GLYMA.13G059400 or GLYMA.01G054500 or GLYMA.17G222700 or GLYMA.08G241000 or GLYMA.19G027100 or GLYMA.02G113100 or GLYMA.04G061100 or GLYMA.06G061700 or GLYMA.14G102700.
- H2O + 3-phospho-L-serine -> phosphate + L-Serine in the plastid. RXN0-5114, encoded by GLYMA.06G203300 or GLYMA.04G162700.
- HOMO-CYS_p + L-Serine -> H2O + L-cystathionine in the plastid. CYSTATHIONINE-BETA-SYNTHASE-RXN, encoded by GLYMA.14G014000.
- H2O + L-cystathionine -> Pyruvate + ammonium + HOMO-CYS_p in the plastid. CYSTATHIONINE-BETA-LYASE-RXN, encoded by GLYMA.03G129700 or GLYMA.02G299900 or GLYMA.19G132000.
- 5-METHYL-THF_p + HOMO-CYS_p -> Tetrahydrofolate + L-Methionine in the plastid. HOMOCYSMETB12_RXN_p, no gene assigned.
- H+ + 2 Pyruvate -> CARBON-DIOXIDE_p + (S)-2-acetolactate in the plastid. ACETOLACTSYN-RXN, encoded by GLYMA.01G070700 or GLYMA.04G196100 or GLYMA.06G169700 or GLYMA.08G126100 or GLYMA.13G241000 or GLYMA.05G167700 or GLYMA.15G072500.
- NADPH + H+ + (S)-2-acetolactate -> NADP + (R)-2,3-dihydroxy-3-methylbutanoate in the plastid. ketol-acid reductoisomerase, encoded by GLYMA.06G283200 or GLYMA.12G210000 or GLYMA.13G291300 or GLYMA.12G122900 or GLYMA.04G181400.
- (R)-2,3-dihydroxy-3-methylbutanoate -> 3-methyl-2-oxobutanoate + H2O in the plastid. DIHYDROXYISOVALDEHYDRAT-RXN, encoded by GLYMA.13G207900.
- H+ + hydrogen carbonate <-> CARBON-DIOXIDE_p + H2O in the plastid. RXN0-5224, no gene assigned.
- H+ + 2-oxobutanoate + Pyruvate -> CARBON-DIOXIDE_p + (S)-2-aceto-2-hydroxybutanoate in the plastid. 2-aceto-2-hydroxy-butyrate synthase, no gene assigned.
- NADPH + H+ + (S)-2-aceto-2-hydroxybutanoate -> NADP + (R)-2,3-dihydroxy-3-methylpentanoate in the plastid. ACETOOHBUTREDUCTOISOM-RXN, no gene assigned.
- (R)-2,3-dihydroxy-3-methylpentanoate -> H2O + (S)-3-methyl-2-oxopentanoate in the plastid. 2,3-Dihydroxy-3-methylvalerate dehydratase, no gene assigned.
- Pyruvate + L-aspartate-semialdehyde -> H+ + 2 H2O + 2-3-DIHYDRODIPICOLINATE_p in the plastid. 4-hydroxy-tetrahydrodipicolinate synthase, encoded by GLYMA.18G221700 or GLYMA.03G022300 or GLYMA.09G268200 or GM-DAPA.
- H+ + D-glyceraldehyde 3-phosphate + Pyruvate -> CARBON-DIOXIDE_p + 1-deoxy-D-xylulose 5-phosphate in the plastid. DXS-RXN, encoded by GLYMA.04G069600 or GLYMA.17G066500 or GLYMA.18G148700 or GLYMA.08G277100 or GLYMA.13G213500 or GLYMA.13G093900 or GLYMA.08G277000 or GLYMA.09G200500 or GLYMA.07G252600 or GLYMA.14G135000 or GLYMA.15G099300 or GLYMA.06G071300 or GLYMA.17G021800.
- NADPH + H+ + 1-deoxy-D-xylulose 5-phosphate -> NADP + 2-C-methyl-D-erythritol 4-phosphate in the plastid. DXPREDISOM-RXN, encoded by GLYMA.17G066500 or GLYMA.13G093900 or GLYMA.16G089000 or GLYMA.05G037500 or GLYMA.17G089600.
- H+ + 2-C-methyl-D-erythritol 4-phosphate + CTP -> 4-(cytidine 5'-diphospho)-2-C-methyl-D-erythritol + diphosphate in the plastid. 2.7.7.60-RXN, encoded by GLYMA.17G002400.
- 4-(cytidine 5'-diphospho)-2-C-methyl-D-erythritol + ATP -> H+ + ADP + 2-phospho-4-(cytidine 5'-diphospho)-2-C-methyl-D-erythritol in the plastid. 2.7.1.148-RXN, encoded by GLYMA.17G179800 or GLYMA.20G046800 or GLYMA.13G072700.
- 2-phospho-4-(cytidine 5'-diphospho)-2-C-methyl-D-erythritol -> CMP + 2-C-methyl-D-erythritol-2,4-cyclodiphosphate in the plastid. RXN0-302, encoded by GLYMA.12G139900 or GLYMA.11G021400.
- 2 a reduced ferredoxin + H+ + 2-C-methyl-D-erythritol-2,4-cyclodiphosphate -> 2 an oxidized ferredoxin + H2O + 1-hydroxy-2-methyl-2-(E)-butenyl 4-diphosphate in the plastid. RXN0-882, encoded by GLYMA.13G326400 or GLYMA.12G173200.
- NADPH + H+ + 1-hydroxy-2-methyl-2-(E)-butenyl 4-diphosphate -> NADP + H2O + DELTA3-ISOPENTENYL-PP_p in the plastid. ISPH2-RXN, encoded by GLYMA.12G046000 or GLYMA.11G120900.
- DELTA3-ISOPENTENYL-PP_p + (2E,6E)-farnesyl diphosphate -> diphosphate + geranylgeranyl diphosphate in the plastid. FARNESYLTRANSTRANSFERASE-RXN, encoded by GLYMA.16G141700 or GLYMA.01G178300 or GLYMA.13G326600 or GLYMA.02G059000 or GLYMA.11G063900 or GLYMA.19G144800 or GLYMA.14G023000 or GLYMA.13G262200 or GLYMA.15G243100 or GLYMA.08G093400.
- NADPH + H+ + geranylgeranyl diphosphate -> NADP + dihydrogeranylgeranyl-PP in the plastid. RXN-7658, no gene assigned.
- NADPH + H+ + dihydrogeranylgeranyl-PP -> NADP + tetrahydrogeranylgeranyl-PP in the plastid. RXN-7659, no gene assigned.
- NADPH + H+ + tetrahydrogeranylgeranyl-PP -> NADP + phytyl diphosphate in the plastid. RXN-7660, no gene assigned.
- H+ + phytyl diphosphate + chlorophyllide b -> diphosphate + CHLOROPHYLL-B_p in the plastid. RXN-7674, no gene assigned.
- NADPH + CHLOROPHYLL-B_p -> NADP + 71-hydroxychlorophyll a in the plastid. RXN-7678, encoded by GLYMA.15G215900 or GLYMA.07G085700 or GLYMA.09G191200.
- 2 a reduced ferredoxin + 2 H+ + 71-hydroxychlorophyll a -> 2 an oxidized ferredoxin + H2O + CHLOROPHYLL-A_p in the plastid. RXN-7679, encoded by GLYMA.10G128400 or GLYMA.20G079900.
- H+ + phytyl diphosphate + chlorophyllide a <-> diphosphate + CHLOROPHYLL-A_p in the plastid. RXN1F-66, encoded by GLYMA.16G098000 or GLYMA.18G203400 or GLYMA.07G152300 or GLYMA.16G098300.
- 2 a reduced ferredoxin + H+ + NADP <-> NADPH + 2 an oxidized ferredoxin in the plastid. 1.18.1.2-RXN, encoded by GLYMA.01G165700 or GLYMA.09G024100 or GLYMA.15G130100 or GLYMA.11G077600 or GLYMA.16G127300 or GLYMA.02G047600.
- an oxidized ferredoxin + a reduced plastocyanin + Photon -> a reduced ferredoxin + an oxidized plastocyanin in the plastid. RXN490_3650_p, encoded by GLYMA.09G087700 or GLYMA.19G260600 or GLYMA.11G181100 or GLYMA.13G088500 or GLYMA.12G092000 or GLYMA.15G194300 or GLYMA.04G112800 or GLYMA.03G261500 or GLYMA.06G321900 or GLYMA.07G049000 or GLYMA.16G017600 or GLYMA.06G150300 or GLYMA.04G215800 or GLYMA.09G090100 or GLYMA.18G155300 or GLYMA.05G022900 or GLYMA.18G241700 or GLYMA.07G143800 or GLYMA.U016600 or GLYMA.09G144500 or GLYMA.06G224500 or GLYMA.09G250800.
- 2 H+ + PLASTOQUINOL-1_p + 2 an oxidized plastocyanin -> a plastoquinone + 4 Pumped-PROTON_p + 2 a reduced plastocyanin in the plastid. PLASTOQUINOL__PLASTOCYANIN_REDUCTASE_RXN_p, encoded by GLYMA.01G058600 or GLYMA.12G199400 or GLYMA.13G302900.
- 2 a reduced ferredoxin + 2 H+ + a plastoquinone -> 2 an oxidized ferredoxin + PLASTOQUINOL-1_p in the plastid. Ferredoxin Plastoquinone Reductase, no gene assigned.
- 2 PLASTOQUINOL-1_p + oxygen -> 2 H2O + 2 a plastoquinone in the plastid. Plastoquinol_Oxidase_p, no gene assigned.
- 2 a reduced ferredoxin + 6 H+ + a plastoquinone -> 2 an oxidized ferredoxin + PLASTOQUINOL-1_p + 4 Pumped-PROTON_p in the plastid. NADPH_Dehydrogenase_p, no gene assigned.
- 3 phosphate + 3 ADP + 14 Pumped-PROTON_p -> 11 H+ + 3 H2O + 3 ATP in the plastid. Plastidial ATP Synthase, no gene assigned.
- 2 H2O + 2 a plastoquinone + 4 Photon -> 2 PLASTOQUINOL-1_p + oxygen in the plastid. PSII-RXN, encoded by GLYMA.17G262400 or GLYMA.19G227400 or GLYMA.04G014500 or GLYMA.06G073600 or GLYMA.07G148400 or GLYMA.14G224100 or GLYMA.06G055500 or GLYMA.15G174200 or GLYMA.04G055300 or GLYMA.19G093600 or GLYMA.03G123100 or GLYMA.03G230300 or GLYMA.06G014500 or GLYMA.09G073900 or GLYMA.06G122400 or GLYMA.09G067700 or GLYMA.19G126700 or GLYMA.04G241000 or GLYMA.04G072300 or GLYMA.13G028200 or GLYMA.11G162200 or GLYMA.04G095000 or GLYMA.05G073600 or GLYMA.08G281300 or GLYMA.06G217900 or GLYMA.01G153500.
- 6 a reduced ferredoxin + 8 H+ + Nitrite -> 6 an oxidized ferredoxin + 2 H2O + ammonium in the plastid. FERREDOXIN--NITRITE-REDUCTASE-RXN, encoded by GLYMA.02G132100 or GLYMA.07G212800.
- 2 a reduced ferredoxin + 2 H+ + oxygen + Linoleoyl-ACPs_p -> 2 an oxidized ferredoxin + 2 H2O + Linolenoyl-ACPs_p in the plastid. Linolenoyl_ACP_desaturase_p, no gene assigned.
- H2O + Linolenoyl-ACPs_p -> H+ + a holo-[acyl-carrier protein] + Alpha-linolenate in the plastid. Alpha-Linolenoyl-ACP-hydrolase, no gene assigned.
- a holo-[acyl-carrier protein] + malonyl-CoA -> CoA + a malonyl-[acp] in the plastid. MALONYL-COA-ACP-TRANSACYL-RXN, encoded by GLYMA.03G110900 or GLYMA.18G057700 or GLYMA.11G164500.
- H+ + acetyl-CoA + a malonyl-[acp] -> CARBON-DIOXIDE_p + CoA + an acetoacetyl-[acp] in the plastid. 2.3.1.180-RXN, encoded by GLYMA.09G277400 or GLYMA.18G211400 or GLYMA.15G003100.
- NADPH + H+ + an acetoacetyl-[acp] -> NADP + a (R)-3-hydroxybutanoyl-[acp] in the plastid. acetoacetyl-[acyl-carrier protein] reductase, no gene assigned.
- a (R)-3-hydroxybutanoyl-[acp] -> H2O + a crotonyl-[acp] in the plastid. (3R)-3-hydroxybutanoyl-[acyl-carrier-protein] hydratase, encoded by GLYMA.15G052500 or GLYMA.08G073900 or GLYMA.08G179900 or GLYMA.05G118800 or GLYMA.05G118900.
- H+ + NADH + a crotonyl-[acp] -> NAD+ + a butyryl-[acp] in the plastid. crotonyl-[acp] reductase, encoded by GLYMA.12G027300 or GLYMA.11G101400 or GLYMA.08G345900 or GLYMA.18G156100.
- H+ + a malonyl-[acp] + a butyryl-[acp] -> CARBON-DIOXIDE_p + a holo-[acyl-carrier protein] + a 3-oxo-hexanoyl-[acp] in the plastid. 3-oxo-hexanoyl-[acyl-carrier protein] synthase, encoded by GLYMA.05G129600 or GLYMA.08G084300 or GLYMA.18G270400.
- NADPH + H+ + a 3-oxo-hexanoyl-[acp] -> NADP + an (R)-3-hydroxyhexanoyl-[acp] in the plastid. 3-hydroxyhexanoyl-[acyl-carrier protein] reductase, no gene assigned.
- an (R)-3-hydroxyhexanoyl-[acp] -> H2O + a trans hex-2-enoyl-[acp] in the plastid. 3-hydroxyhexanoyl-[acyl-carrier protein] dehydratase, no gene assigned.
- H+ + NADH + a trans hex-2-enoyl-[acp] -> NAD+ + a hexanoyl-[acyl-carrier-protein] in the plastid. trans hex-2-enoyl-[acp]-reductase, encoded by GLYMA.12G027300 or GLYMA.11G101400 or GLYMA.08G345900 or GLYMA.18G156100.
- H+ + a malonyl-[acp] + a hexanoyl-[acyl-carrier-protein] -> CARBON-DIOXIDE_p + a holo-[acyl-carrier protein] + a 3-oxo-octanoyl-[acp] in the plastid. 3-oxo-octanoyl-[acyl-carrier protein] synthase, encoded by GLYMA.05G129600 or GLYMA.08G084300 or GLYMA.18G270400.
- NADPH + H+ + a 3-oxo-octanoyl-[acp] -> NADP + a (R)-3-hydroxyoctanoyl-[acp] in the plastid. 3-oxo-octanoyl-[acyl-carrier protein] reductase, no gene assigned.
- a (R)-3-hydroxyoctanoyl-[acp] -> H2O + a trans oct-2-enoyl-[acp] in the plastid. 3-hydroxyoctanoyl-[acyl-carrier-protein] dehydratase, no gene assigned.
- H+ + NADH + a trans oct-2-enoyl-[acp] -> NAD+ + an octanoyl-[acp] in the plastid. trans oct-2-enoyl-[acp] reductase, encoded by GLYMA.12G027300 or GLYMA.11G101400 or GLYMA.08G345900 or GLYMA.18G156100.
- H+ + a malonyl-[acp] + an octanoyl-[acp] -> CARBON-DIOXIDE_p + a holo-[acyl-carrier protein] + a 3-oxo-decanoyl-[acp] in the plastid. 3-oxo-decanoyl-[acyl-carrier protein] synthase, encoded by GLYMA.05G129600 or GLYMA.08G084300 or GLYMA.18G270400.
- NADPH + H+ + a 3-oxo-decanoyl-[acp] -> NADP + an (R)-3-hydroxydecanoyl-[acp] in the plastid. 3-oxo-decanoyl-[acyl-carrier protein] reductase, no gene assigned.
- an (R)-3-hydroxydecanoyl-[acp] -> H2O + a trans-delta;2-decenoyl-[acp] in the plastid. 3-hydroxydecanoyl-[acyl-carrier-protein] dehydratase, no gene assigned.